Pathway: Tryptophan metabolism - Mycobacterium tuberculosis HKBS1
KEGG pathway mtq00380
Organism: Mycobacterium tuberculosis HKBS1 (Prokaryotes > Bacteria > Actinomycetota > Mycobacterium)
Genes are placed on KEGG's reference pathway by orthology. The organism may not use every step.
Class: Metabolism > Amino acid metabolism

## Reactions
3-Hydroxyanthranilate => Cinnavalininate. 2 3-Hydroxyanthranilate + 4 Oxygen <=> Cinnavalininate + 2 Superoxide + 2 Hydrogen peroxide + 2 H+ (R02670, EC 1.11.1.21). Catalysed by catalase-peroxidase: katG (HKBS1_2004).
Indole-3-acetaldehyde => Indole-3-acetate. Indole-3-acetaldehyde + NAD+ + H2O <=> Indole-3-acetate + NADH + H+ (R02678, EC 1.2.1.3). Catalysed by aldehyde dehydrogenase (NAD+): HKBS1_0158, HKBS1_0239, aldA (HKBS1_0807).
(Indol-3-yl)acetamide => Indole-3-acetate. (Indol-3-yl)acetamide + H2O <=> Indole-3-acetate + Ammonia (R03096, EC 3.5.1.4). Catalysed by amidase: amiB2 (HKBS1_1346), amiA2 (HKBS1_2500), amiC (HKBS1_3040), HKBS1_3350, amiD (HKBS1_3574).
3-Hydroxykynurenamine => 4,8-Dihydroxyquinoline. 3-Hydroxykynurenamine + Oxygen <=> 4,8-Dihydroxyquinoline + Ammonia + Hydrogen peroxide (R04907, EC 1.4.3.4). Catalysed by monoamine oxidase: aofH (HKBS1_3345).
2-Oxoadipate => Glutaryl-CoA. 2-Oxoadipate + CoA + NAD+ <=> Glutaryl-CoA + CO2 + NADH + H+ (R01933, EC 1.2.1.-). Catalysed by dihydrolipoyl dehydrogenase: lpd (HKBS1_0480).
Glutaryl-CoA => Crotonoyl-CoA. Glutaryl-CoA + Electron-transferring flavoprotein <=> Crotonoyl-CoA + Reduced electron-transferring flavoprotein + CO2 (R02488, EC 1.3.8.6). Catalysed by glutaryl-CoA dehydrogenase: fadE7 (HKBS1_0415).
Crotonoyl-CoA => (S)-3-Hydroxybutanoyl-CoA. (S)-3-Hydroxybutanoyl-CoA <=> Crotonoyl-CoA + H2O (R03026, EC 4.2.1.17). Catalysed by enoyl-CoA hydratase: echA8 (HKBS1_1133), echA12 (HKBS1_1572), echA14 (HKBS1_2631), echA17 (HKBS1_3205); 3-hydroxyacyl-CoA dehydrogenase / enoyl-CoA hydratase / 3-hydroxybutyryl-CoA epimerase: fadB (HKBS1_0903).
(S)-3-Hydroxybutanoyl-CoA => Acetoacetyl-CoA. (S)-3-Hydroxybutanoyl-CoA + NAD+ <=> Acetoacetyl-CoA + NADH + H+ (R01975, EC 1.1.1.35). Catalysed by 3-hydroxyacyl-CoA dehydrogenase / enoyl-CoA hydratase / 3-hydroxybutyryl-CoA epimerase: fadB.
Acetoacetyl-CoA => Acetyl-CoA. 2 Acetyl-CoA <=> CoA + Acetoacetyl-CoA (R00238, EC 2.3.1.9). Catalysed by acetyl-CoA C-acetyltransferase: fadA2 (HKBS1_0260), fadA (HKBS1_0902), HKBS1_0962, fadA3 (HKBS1_1137), fadA4 (HKBS1_1411), HKBS1_1960, ltp3 (HKBS1_3736).
5-Hydroxykynurenamine => 4,6-Dihydroxyquinoline. 5-Hydroxykynurenamine + H2O + Oxygen <=> 4,6-Dihydroxyquinoline + Ammonia + Hydrogen peroxide + H2O (R04908, EC 1.4.3.4). Catalysed by monoamine oxidase: aofH.
Serotonin => 5-Hydroxyindoleacetaldehyde. Serotonin + H2O + Oxygen <=> 5-Hydroxyindoleacetaldehyde + Ammonia + Hydrogen peroxide (R02908, EC 1.4.3.4). Catalysed by monoamine oxidase: aofH.
5-Hydroxyindoleacetaldehyde => 5-Hydroxyindoleacetate. 5-Hydroxyindoleacetaldehyde + NAD+ + H2O <=> 5-Hydroxyindoleacetate + H+ + NADH (R04903, EC 1.2.1.3). Catalysed by aldehyde dehydrogenase (NAD+): HKBS1_0158, HKBS1_0239, aldA.
Tryptamine => Indole-3-acetaldehyde. Tryptamine + H2O + Oxygen <=> Indole-3-acetaldehyde + Ammonia + Hydrogen peroxide (R02173, EC 1.4.3.4). Catalysed by monoamine oxidase: aofH.
